De Novo Triacylglycerol Biosynthesis TG(14:1(9Z)/18:4(6Z,9Z,12Z,15Z)/24:1(15Z)) (SMP0088602, PW089621)

Organism: Rattus norvegicus
Category: Metabolic

Summary
A triglyceride (TG, triacylglycerol, TAG, or triacylglyceride) is an ester derived from glycerol and three fatty acids. Triglycerides are the main constituents of body fat in humans and other animals, as well as vegetable fat. They are also present in the blood to enable the bidirectional transference of adipose fat and blood glucose from the liver, and are a major component of human skin oils (Wikipedia). De novo biosynthesis of triglycerides is also known as the phosphatidic acid pathway, and it is mainly associated with the liver and adipose tissue. All membrane-localized enzymes are coloured dark green in the image. First, dihydroxyacetone phosphate (or glycerone phosphate) from glycolysis is used by the cytosolic enzyme glycerol-3-phosphate dehydrogenase [NAD(+)] to synthesize sn-glycerol 3-phosphate. Second, the mitochondrial outer membrane enzyme glycerol-3-phosphate acyltransferase esterifies an acyl-group to the sn-1 position of sn-glycerol 3-phosphate to form 1-acyl-sn-glycerol 3-phosphate (lysophosphatidic acid or LPA). The next three steps are localized to the endoplasmic reticulum membrane. The enzyme 1-acyl-sn-glycerol-3-phosphate acyltransferase converts LPA into phosphatidic acid (1,2-diacyl-sn-glycerol 3-phosphate) by esterifying an acyl-group to the sn-2 position of the glycerol backbone. Next, magnesium-dependent phosphatidate phosphatase catalyzes the conversion of phosphatidic acid into diacylglycerol. Last, the enzyme diacylglycerol O-acyltransferase synthesizes triacylglycerol from diacylglycerol and a fatty acyl-CoA.

Proteins
Glycerol-3-phosphate dehydrogenase [NAD(+)] (Gpd1l, D3ZAP9); Glycerol-3-phosphate acyltransferase 2, mitochondrial (Gpat2, D3ZI76); 1-acylglycerol-3-phosphate O-acyltransferase 1; Lipin 2; Diacylglycerol O-acyltransferase 1 (Dgat1, Q9ERM3)

Metabolites
Coenzyme A; DG(14:1(9Z)/18:4(6Z,9Z,12Z,15Z)/0:0); Dihydroxyacetone phosphate; Glycerol 3-phosphate; Hydrogen Ion; LPA(14:1(9Z)/0:0); Myristoleoyl-CoA; NAD; NADH; Nervonoyl-CoA; PA(14:1(9Z)/18:4(6Z,9Z,12Z,15Z)); Phosphate; Stearidonoyl-CoA; TG(14:1(9Z)/18:4(6Z,9Z,12Z,15Z)/24:1(15Z)); Water

Steps
1. NADH + Dihydroxyacetone phosphate + Hydrogen Ion => NAD + Glycerol 3-phosphate; enzyme: Glycerol-3-phosphate dehydrogenase [NAD(+)], cytoplasmic (Gpd1l)
2. Myristoleoyl-CoA + Glycerol 3-phosphate => Coenzyme A + LPA(14:1(9Z)/0:0); enzyme: Glycerol-3-phosphate acyltransferase 2, mitochondrial (Gpat2)
3. Transport: LPA(14:1(9Z)/0:0) [Mitochondrial Outer Membrane] => LPA(14:1(9Z)/0:0) [Endoplasmic Reticulum Membrane]
4. LPA(14:1(9Z)/0:0) + Stearidonoyl-CoA => Coenzyme A + PA(14:1(9Z)/18:4(6Z,9Z,12Z,15Z)); enzyme: 1-acylglycerol-3-phosphate O-acyltransferase 1
5. Water + PA(14:1(9Z)/18:4(6Z,9Z,12Z,15Z)) => DG(14:1(9Z)/18:4(6Z,9Z,12Z,15Z)/0:0) + Phosphate; enzyme: Lipin 2
6. Nervonoyl-CoA + DG(14:1(9Z)/18:4(6Z,9Z,12Z,15Z)/0:0) => Coenzyme A + TG(14:1(9Z)/18:4(6Z,9Z,12Z,15Z)/24:1(15Z)); enzyme: Diacylglycerol O-acyltransferase (Dgat1)

Linked pathways
Glycolysis via Dihydroxyacetone phosphate